One subsystem of 28135.5 (emmamglass/PATHGENN), a genome-scale metabolic model of Segatella oris: 14 reactions and 15 genes.
The model file names no subsystems; reactions are grouped by the subsystem or pathway that their identifiers have in BiGG, VMH, KEGG or MetaCyc, so a group may be only a fragment of its pathway.
Identifiers like salx:SALLE_v1c03860 are KEGG genes, often of other species, which seem to stand in for this genome's matching genes.

- Ribose 1-phosphate <-> alpha-D-Ribose 5-phosphate in the cytosol. Phosphoglucomutase (EC 5.4.2.2, 5.4.2.7), encoded by salx:SALLE_v1c03860 or poc:NCTC13071_01484.
- D-Xylulose5-phosphate + alpha-D-Ribose 5-phosphate <-> Sedoheptulose7-phosphate + Glyceraldehyde3-phosphate in the cytosol. Transketolase (EC 2.2.1.1), encoded by poc:NCTC13071_01634.
- 2-Keto-3-deoxy-6-phosphogluconate <-> Pyruvate + Glyceraldehyde3-phosphate in the cytosol. 2-Dehydro-3-Deoxy-D-Gluconate-6-Phosphate D-Glyceraldehyde-3-Phosphate-Lyase (EC 4.1.2.-, 4.1.2.14), encoded by poc:NCTC13071_01422.
- deoxyribose-5-phosphate <-> Acetaldehyde + Glyceraldehyde3-phosphate in the cytosol. 2-Deoxy-D-Ribose-5-Phosphate Acetaldehyde-Lyase (D-Glyceraldehyde-3-Phosphate-Forming) (EC 4.1.2.4), encoded by poc:NCTC13071_00513.
- D-Xylulose5-phosphate + D-Erythrose4-phosphate <-> Glyceraldehyde3-phosphate + 6-O-phosphonato-beta-D-fructofuranose in the cytosol. D-Fructose 6-phosphate:D-glyceraldehyde-3-phosphate glycolaldehyde transferase (EC 2.2.1.1), encoded by poc:NCTC13071_01634.
- ATP + Glycerate <-> ADP + H+ + 2-Phospho-D-glycerate in the cytosol. ATP:(R)-glycerate 2-phosphotransferase (EC 2.7.1.-, 2.7.1.165, 2.7.1.31), encoded by caer:CSV91_07250 or poc:NCTC13071_00226.
- D-Ribose + ATP <-> ribose-5-phosphate + ADP + H+ in the cytosol. Ribokinase (EC 2.7.1.15), encoded by mbj:KQ51_01759.
- ribose-5-phosphate <-> D-Ribulose5-phosphate in the cytosol. 5-phosphoribose isomerase (EC 5.3.1.6), encoded by poc:NCTC13071_01635.
- D-Ribulose5-phosphate <-> D-Xylulose5-phosphate in the cytosol. Erythrose-4-Phosphate Epimerase (EC 5.1.3.1), encoded by poc:NCTC13071_01928.
- ATP + ribose-5-phosphate <-> AMP + H+ + PRPP in the cytosol. 5-phosphoribose pyrophosphorylase (EC 2.7.6.1), encoded by poc:NCTC13071_01044.
- deoxyribose-5-phosphate + ADP + H+ <-> Thyminose + ATP in the cytosol. Deoxyribokinase (EC 2.7.1.15), encoded by mbj:KQ51_01759.
- 6-phospho-D-glucono-1-5-lactone + H2O <-> 6-Phospho-D-gluconate + H+ in the cytosol. 6-Phosphogluconolactonase (EC 3.1.1.31), encoded by scc:Spico_0154.
- Glucosaminate -> NH3 + 2-keto-3-deoxygluconate in the cytosol. 2-amino-2-deoxy-D-gluconate ammonia-lyase (EC 4.3.1.9), encoded by poc:NCTC13071_00274.
- ATP + 2-keto-3-deoxygluconate <-> 2-Dehydro-3-deoxy-D-galactonate 6-phosphate + ADP + H+ in the cytosol. ATP:2-dehydro-3-deoxy-D-gluconate 6-phosphotransferase (EC 2.7.1.45), encoded by poc:NCTC13071_02561 or poc:NCTC13071_01421.

Subsystem: Pentose phosphate pathway